iCN718 strain model 470.1737: Reactions with no subsystem
Organism: Acinetobacter baumannii strain 470.1737
67 reactions and 29 genes.

1. Mannose 1 phosphate guanylyltransferase, EC 2.7.7.13
   GTP C10H12N5O14P3 + H+ + D-Mannose 1-phosphate ⇌ GDP-D-mannose + Diphosphate  (cytosol)

2. EXOPOLYS
   2.794 DTDP-L-rhamnose + 0.265 GDP-D-mannose + 2.117 D-Glucose → 2.794 DTDP C10H13N2O11P2 + 0.265 UDP C9H11N2O12P2  (cytosol)

3. UMP kinase, EC 2.7.4.14, 2.7.4.22, 2.7.4.4
   ATP C10H12N5O13P3 + UMP C9H11N2O9P ⇌ ADP C10H12N5O10P2 + UDP C9H11N2O12P2  (cytosol)
   Genes: ABAYE2062 or ABAYE1577

4. Hydroxypyruvate isomerase, EC 5.3.1.22
   Hydroxypyruvate ⇌ 2-Hydroxy-3-oxopropanoate  (cytosol)
   Genes: ABAYE3188

5. L-aspartate oxidase, EC 1.4.3.16, 1.4.3.2
   L-Aspartate + H2O + O2 → Hydrogen peroxide + Ammonium + Oxaloacetate  (cytosol)
   Genes: ABAYE0935

6. Coproporphyrinogen oxidase (O2 required), EC 1.3.3.3
   Coproporphyrinogen III + 2 H+ + O2 → 2 CO2 + 2 H2O + Protoporphyrinogen IX  (cytosol)
   Genes: ABAYE0378

7. Acetate transporter
   Acetate [extracellular space] → Acetate [cytosol]

8. Inorganic phosphate exchange, diffusion
   Phosphate [cytosol] → Phosphate [extracellular space]
   Genes: ABAYE2820

9. 2-dehydro-3-deoxy-phosphogluconate aldolase, EC 4.1.3.16, 4.1.3.42
   4 Hydroxy 2 oxoglutarate C5H4O6 ⇌ Glyoxylate + Pyruvate  (cytosol)
   Genes: ABAYE3280

10. Glycolate dehydrogenase (NAD), EC 1.1.1.26, 1.1.1.29, 1.1.1.79
   Glyoxylate + H+ + NADH ⇌ Glycolate C2H3O3 + NAD+  (cytosol)

11. Glycolate dehydrogenase (NADP), EC 1.1.1.79
   Glyoxylate + H+ + NADPH ⇌ Glycolate C2H3O3 + NADP+  (cytosol)

12. Methylisocitrate lyase, EC 4.1.3.30
   Methylisocitrate ⇌ Pyruvate + Succinate  (cytosol)
   Genes: ABAYE3793

13. Acetolactate synthase (step 2)
   2-(alpha-Hydroxyethyl)thiamine diphosphate + Pyruvate → (S)-2-Acetolactate + Thiamine diphosphate  (cytosol)
   Genes: (ABAYE2836 or ABAYE3239 or ABAYE3240) or ABAYE1030 or ABAYE0157 or (ABAYE1947 and ABAYE1948)

14. PDC
   2-(alpha-Hydroxyethyl)thiamine diphosphate ⇌ Acetaldehyde + Thiamine diphosphate  (cytosol)
   Genes: ABAYE1030

15. GGTP1
   5-l-glutamyl-peptide + Taurine C2H7NO3S → 5-l-glutamyl-taurine + Peptide  (cytosol)
   Genes: ABAYE2905

16. GGTP2
   5-l-glutamyl-peptide + Se-methylselenocysteine → Gamma-gamma-se-methylselenocysteine + Peptide  (cytosol)
   Genes: ABAYE2905

17. (3R)-3-Hydroxybutanoyl-CoA hydro-lyase, EC 4.2.1.55
   (R)-3-Hydroxybutyryl-CoA ⇌ Crotonoyl-CoA + H2O  (cytosol)
   Genes: ABAYE2836 or ABAYE3239 or ABAYE3240

18. Valine transaminase, EC 2.6.1.42, 2.6.1.6
   2-Oxoglutarate + L-Valine ⇌ 3-Methyl-2-oxobutanoate + L-Glutamate  (cytosol)
   Genes: ABAYE0483

19. PROTEIN
   0.488 L-Alanine + 0.281 L-Arginine + 0.229 L-Asparagine + 0.229 L-Aspartate + 40 ATP C10H12N5O13P3 + 0.087 L-Cysteine + 0.25 L-Glutamine + 0.25 L-Glutamate + 0.582 Glycine + 0.09 L-Histidine + 0.276 L-Isoleucine + 0.428 L-Leucine + 0.326 L-Lysine + 0.146 L-Methionine + 0.176 L-Phenylalanine + 0.21 L-Proline + 0.205 L-Serine + 0.241 L-Threonine + 0.054 L-Tryptophan + 0.131 L-Tyrosine + 0.402 L-Valine → 40 ADP C10H12N5O10P2 + 40 Phosphate + protein  (cytosol)

20. MTAM_1
   5-Formyltetrahydrofolate + 2 H+ ⇌ H2O + 5,10-Methenyltetrahydrofolate  (cytosol)

21. Sodium transport (uniport)
   Sodium [extracellular space] ⇌ Sodium [cytosol]

22. O2 transport  diffusion
   O2 [extracellular space] ⇌ O2 [cytosol]

23. Undecaprenyl diphosphate synthase, EC 2.5.1, 2.5.1.31, 2.5.1.
   Farnesyl diphosphate + 8 Isopentenyl diphosphate → 8 Diphosphate + Undecaprenyl diphosphate  (cytosol)

24. 4-(cytidine 5'-diphospho)-2-C-methyl-D-erythritol kinase, EC 2.7.1.148
   4-(cytidine 5'-diphospho)-2-C-methyl-D-erythritol + ATP C10H12N5O13P3 → 2-phospho-4-(cytidine 5'-diphospho)-2-C-methyl-D-erythritol + ADP C10H12N5O10P2 + H+  (cytosol)

25. Isopentenyl-diphosphate D-isomerase, EC 5.3.3.2
   Isopentenyl diphosphate → Dimethylallyl diphosphate  (cytosol)

26. 1-hydroxy-2-methyl-2-(E)-butenyl 4-diphosphate reductase (dmpp), EC 1.17.1.2
   1-hydroxy-2-methyl-2-(E)-butenyl 4-diphosphate + H+ + NADH → Dimethylallyl diphosphate + H2O + NAD+  (cytosol)

27. ATP synthase (four protons for one ATP), EC 3.6.3.14
   ADP C10H12N5O10P2 [cytosol] + 4 H+ [extracellular space] + Phosphate [cytosol] ⇌ ATP C10H12N5O13P3 [cytosol] + H2O [cytosol] + 3 H+ [cytosol]

28. PYR5CD2
   1-Pyrroline-5-carboxylate + 2 H2O + NADP+ → L-Glutamate + H+ + NADH  (cytosol)

29. L arabinoase extracellular transport
   L-Arabinose [extracellular space] → L-Arabinose [cytosol]

30. D-galactose transport via ABC system, EC 3.6.3.17
   ATP C10H12N5O13P3 [cytosol] + D-Galactose [extracellular space] + H2O [cytosol] → ADP C10H12N5O10P2 [cytosol] + D-Galactose [cytosol] + H+ [cytosol] + Phosphate [cytosol]

31. Mannose transport via ABC transporter
   ATP C10H12N5O13P3 [cytosol] + H2O [cytosol] + D-Mannose [extracellular space] → ADP C10H12N5O10P2 [cytosol] + H+ [cytosol] + D-Mannose [cytosol] + Phosphate [cytosol]

32. Glycerol transport via channel
   Glycerol [cytosol] → Glycerol [extracellular space]

33. D xylose reversible transport
   D-Xylose [extracellular space] → D-Xylose [cytosol]

34. D-ribose transport via ABC system, EC 3.6.3.17
   ATP C10H12N5O13P3 [cytosol] + H2O [cytosol] + D-Ribose [extracellular space] → ADP C10H12N5O10P2 [cytosol] + H+ [cytosol] + Phosphate [cytosol] + D-Ribose [cytosol]

35. L-rhamnose transport (ATP-dependent)
   ATP C10H12N5O13P3 [cytosol] + H2O [cytosol] + L-Rhamnose [extracellular space] → ADP C10H12N5O10P2 [cytosol] + H+ [cytosol] + Phosphate [cytosol] + L-Rhamnose [cytosol]

36. D-aspartate transport, extracellular
   D-Aspartate [cytosol] → D-Aspartate [extracellular space]

37. Maltotriose transport via ABC system, EC 3.6.3
   ATP C10H12N5O13P3 [cytosol] + H2O [cytosol] + Maltotriose C18H32O16 [extracellular space] → ADP C10H12N5O10P2 [cytosol] + H+ [cytosol] + Maltotriose C18H32O16 [cytosol] + Phosphate [cytosol]

38. Inositol transport in via ABC transport
   ATP C10H12N5O13P3 [cytosol] + H2O [cytosol] + Myo-Inositol [extracellular space] → ADP C10H12N5O10P2 [cytosol] + H+ [cytosol] + Myo-Inositol [cytosol] + Phosphate [cytosol]

39. Propionate transport inout via proton symport
   H+ [extracellular space] + Propionate (n-C3:0) [extracellular space] → H+ [cytosol] + Propionate (n-C3:0) [cytosol]

40. D malate transport in via proton symport
   H+ [extracellular space] + D-Malate [extracellular space] → H+ [cytosol] + D-Malate [cytosol]

41. Pyruvate transport in via proton symport
   H+ [extracellular space] + Pyruvate [extracellular space] → H+ [cytosol] + Pyruvate [cytosol]

42. LACLt2
   L-Lactate [extracellular space] ⇌ L-Lactate [cytosol]
   Genes: ABAYE3799

43. 2-Oxobutanoate transport (transport mechanism unknown - evidence from biolog data)
   2-Oxobutanoate [extracellular space] ⇌ 2-Oxobutanoate [cytosol]

44. 2-Oxobutanoate formate lyase, EC 2.3.1, 2.3.1.54
   2-Oxobutanoate + CoA → Formate + Propanoyl-CoA  (cytosol)

45. GAR transformylase-T, EC 2.1.2, 2.1.2.-
   ATP C10H12N5O13P3 + Formate + N1-(5-Phospho-D-ribosyl)glycinamide → ADP C10H12N5O10P2 + N2-Formyl-N1-(5-phospho-D-ribosyl)glycinamide + H+ + Phosphate  (cytosol)
   Genes: ABAYE2179

46. FGFT
   N2-Formyl-N1-(5-phospho-D-ribosyl)glycinamide + 3 H+ + 5,6,7,8-Tetrahydrofolate → N1-(5-Phospho-D-ribosyl)glycinamide + H2O + 5,10-Methenyltetrahydrofolate  (cytosol)
   Genes: ABAYE0888 or ABAYE2179

47. Purine-nucleoside phosphorylase (Adenosine), EC 2.4.2.1
   Adenosine + Phosphate ⇌ Adenine + Alpha-D-Ribose 1-phosphate  (cytosol)
   Genes: ABAYE0062

48. Glycine oxidase, EC 1.4.3.19, 1.4.3.3
   Glycine + H2O + O2 → Glyoxylate + Hydrogen peroxide + Ammonium  (cytosol)
   Genes: ABAYE2910

49. HPOXR
   2 Hydrogen peroxide → 2 H2O + 2 O2  (cytosol)

50. Methyl cis aconitase
   2-Methylcitrate → Methylisocitrate  (cytosol)

51. 3-oxopropionyl-CoA:NAD+ oxidoreductase
   H+ + Malonyl CoA C24H33N7O19P3S + NADPH → 3-oxopropionyl-CoA + H2O + NADP+  (cytosol)

52. 3-hydroxypropionyl-CoA:NADP+ oxidoreductase, EC 1.1.1.-
   3-oxopropionyl-CoA + H+ + NADPH → 3-Hydroxypropionyl-CoA + NADP+  (cytosol)

53. Citrate lyase, EC 4.1.3.6
   Citrate → Acetate + Oxaloacetate  (cytosol)

54. GLCD
   D-Glucose + NADP+ → D-Gluconate + NADPH  (cytosol)
   Genes: ABAYE0351

55. ARApts
   Phosphoenolpyruvate [cytosol] + D-Xylose [extracellular space] → Pyruvate [cytosol] + D-Xylulose 5-phosphate [cytosol]

56. XYLpts
   D-Xylose [extracellular space] → D-Xylulose 5-phosphate [cytosol]

57. Nitrite transport, extracellular
   Nitrite [extracellular space] → Nitrite [cytosol]
   Genes: ABAYE1150 or ABAYE1725 or ABAYE1768 or ABAYE1785

58. DNA
   4.4 ATP C10H12N5O13P3 + 0.987 DATP C10H12N5O12P3 + 0.631 DCTP C9H12N3O13P3 + 0.631 DGTP C10H12N5O13P3 + 0.987 DTTP C10H13N2O14P3 → 4.4 ADP C10H12N5O10P2 + 4.4 Phosphate + 3.237 Diphosphate  (cytosol)

59. Dna sink transport reaction
   →

60. RNA
   2.045 ATP C10H12N5O13P3 + 0.686 CTP C9H12N3O14P3 + 0.92 GTP C10H12N5O14P3 + 0.689 UTP C9H11N2O15P3 → 1.25 ADP C10H12N5O10P2 + 1.25 Phosphate + 3.091 Diphosphate + RNA c  (cytosol)

61. CAV
   0.163 CoA + 0.159 FAD + 0.274 FMN C17H19N4O9P + 0.405 Menaquinone 8 + 0.188 NAD+ + 0.168 NADP+ + 0.739 Pyridoxine + 0.281 5,6,7,8-Tetrahydrofolate → Cav c  (cytosol)

62. PHOSPHOLIPID
   0.12 2-Acyl-sn-glycero-3-phosphoethanolamine (n-C16:0) + 0.168 Cardiolipin (tetrahexadecanoyl, n-C16:0) + 0.548 Phosphatidylethanolamine (dihexadecanoyl, n-C16:0) + 0.302 Phosphatidylglycerol (dihexadecanoyl, n-C16:0) → Phospholipid c  (cytosol)

63. LIPIDS
   0.157 Beta hydroxy dodecanoic acid + 0.058 Decanoyl acyl carrier protein + 0.185 Dodecanoyl-ACP + 0.067 Heptadecanoyl-ACP + 0.06 Heptadecenoyl-ACP + 1.082 Hexanoyl acyl carrier protein + 0.74 Hexadecenoyl-ACP + 0.032 Octanoyl acyl carrier protein + 1.443 Octadecenoyl-ACP + 0.012 Pentadecanoyl-ACP + 0.013 Tetradecanoyl-ACP → 3.692 Acyl carrier protein + Lipids c  (cytosol)

64. LPS_1
   0.079 Beta hydroxy dodecanoic acid + 0.071 Beta hydroxy tetradecanoic acid + 0.037 Dodecanoyl-ACP + 0.018 DTDP-L-rhamnose + 0.821 D-Glucose + 0.014 Hexanoyl acyl carrier protein + 0.182 3-Deoxy-D-manno-2-octulosonate + 0.009 Octanoyl acyl carrier protein + 0.008 Octadecenoyl-ACP + 0.255 UDP N acetyl D galactosamine C17H25N3O17P2 + 0.365 UDP-N-acetyl-D-glucosamine + 0.656 UDPgalactose → 0.068 Acyl carrier protein + 0.068 DTDP C10H13N2O11P2 + Lps c + 1.276 UDP C9H11N2O12P2  (cytosol)

65. 5-methyltetrahydropteroyltriglutamate methyltransferase
   S-Adenosyl-L-homocysteine + H+ + 5 Methyltetrahydropteroyltri L glutamate C25H36N8O12 → S-Adenosyl-L-methionine + Tetrahydropteroyltri L glutamate C24H34N8O12  (cytosol)

66. ABAH
   2-Octaprenyl-3-methyl-6-methoxy- 1,4-benzoquinol + S-Adenosyl-L-methionine ⇌ S-Adenosyl-L-homocysteine + H+ + Ubiquinone-8  (cytosol)
   Genes: ABAYE3834

67. Homocysteine S-methyltransferase, EC 2.1.1, 2.1.1.10
   S-Adenosyl-L-methionine + L-Homocysteine → S-Adenosyl-L-homocysteine + H+ + L-Methionine  (cytosol)
   Genes: ABAYE2871